Glycolysis / Gluconeogenesis - Sphingomonas sp. gentR
KEGG pathway spge00010
Organism: Sphingomonas sp. gentR
Genes are placed on KEGG's reference pathway by orthology. The organism may not use every step.
Only part of this genome's gene assignments is listed here.
Class: Metabolism > Carbohydrate metabolism

[Reactions]
* 3-Phospho-D-glycerate <=> 2-Phospho-D-glycerate. 2-Phospho-D-glycerate <=> 3-Phospho-D-glycerate (R01518, EC 5.4.2.11). Catalysed by 2,3-bisphosphoglycerate-dependent phosphoglycerate mutase: gpmA (V3I01_00865).
* Phosphoenolpyruvate => Pyruvate. ATP + Pyruvate <=> ADP + Phosphoenolpyruvate (R00200, EC 2.7.1.40). Catalysed by pyruvate kinase: pyk (V3I01_13785).
* Pyruvate + Thiamin diphosphate => 2-(alpha-Hydroxyethyl)thiamine diphosphate. Pyruvate + Thiamin diphosphate <=> 2-(alpha-Hydroxyethyl)thiamine diphosphate + CO2 (R00014, EC 1.2.4.1). Catalysed by pyruvate dehydrogenase E1 component subunit beta: V3I01_05785.
* 2-(alpha-Hydroxyethyl)thiamine diphosphate + Enzyme N6-(lipoyl)lysine <=> [Dihydrolipoyllysine-residue acetyltransferase] S-acetyldihydrolipoyllysine + Thiamin diphosphate (R03270, EC 1.2.4.1). Catalysed by pyruvate dehydrogenase E1 component subunit beta: V3I01_05785.
* Enzyme N6-(dihydrolipoyl)lysine <=> Enzyme N6-(lipoyl)lysine. Enzyme N6-(dihydrolipoyl)lysine + NAD+ <=> Enzyme N6-(lipoyl)lysine + NADH + H+ (R07618, EC 1.8.1.4). Catalysed by dihydrolipoyl dehydrogenase: lpdA (V3I01_12005), lpdA (V3I01_13795).
* Pyruvate <=> Phosphoenolpyruvate. ATP + Pyruvate + Orthophosphate <=> AMP + Phosphoenolpyruvate + Diphosphate (R00206, EC 2.7.9.1). Catalysed by pyruvate, orthophosphate dikinase: ppdK (V3I01_12560).
* Acetate => Acetyl-CoA. ATP + Acetate + CoA <=> AMP + Diphosphate + Acetyl-CoA (R00235, EC 6.2.1.1). Catalysed by acetyl-CoA synthetase: acs (V3I01_15560).
* Acetaldehyde <=> Acetate. Acetaldehyde + NADP+ + H2O <=> Acetate + NADPH + H+ (R00711, EC 1.2.1.-). Catalysed by aldehyde dehydrogenase: adh (V3I01_16300).
